1630135.4 (emmamglass/ProbioticsAndWomensHealth): Inositol phosphate metabolism
Organism: Dermabacter vaginalis
3 reactions and 6 genes.
The model file names no subsystems; reactions are grouped by the subsystem or pathway that their identifiers have in BiGG, VMH, KEGG or MetaCyc, so a group may be only a fragment of its pathway.
The model names genes by KEGG entries, such as pow:IJ21_27580. These are probably homologs, not this organism's own genes.

reaction | equation | compartment | EC | gene rule | PMID
D-Chiro-Inositol:Nad+ Oxidoreductase | (+)-chiro-inositol + NAD <=> (2R,3R,4S,5S,6R)-2,3,4,5,6-pentahydroxycyclohexanone + NADH + H+ | cytosol | 1.1.1.18, 1.1.1.369 | pow:IJ21_27580 or mtem:GCE86_03360 or dva:DAD186_04390 or niy:FQ775_22340 | -
1D-myo-Inositol 1-phosphate phosphohydrolase | Inositol 1-phosphate + H2O => Phosphate + L-Inositol | cytosol | 3.1.3.25 | dva:DAD186_08890 or dva:DAD186_07120 | -
1D-myo-Inositol 4-phosphate phosphohydrolase | Inositol 4-phosphate + H2O => Phosphate + L-Inositol | cytosol | 3.1.3.25 | dva:DAD186_08890 or dva:DAD186_07120 | -